One subsystem of 651661.0 (lanl/friendlyNets), a genome-scale metabolic model of Dyadobacter psychrophilus: 3 reactions and 7 genes.
The model file names no subsystems; reactions are grouped by the subsystem or pathway that their identifiers have in BiGG, VMH, KEGG or MetaCyc, so a group may be only a fragment of its pathway.

- Propionyladenylate + CoA => AMP + H+ + Propionyl-CoA in the cytosol. Propionyladenylate:CoA propionyltransferase (EC 6.2.1.1, 6.2.1.17), encoded by SKB54829.1.
- Phosphate + Propionyl-CoA <=> Propionyl phosphate + CoA in the cytosol. propanoyl-CoA:phosphate propanoyltransferase (EC 2.3.1.-, 2.3.1.222, 2.3.1.8), encoded by SKB93036.1.
- Propanal + NADH + H+ <=> Optal + NAD in the cytosol. Propane-1,3-diol:NAD+ 1-oxidoreductase (EC 1.1.1.1, 1.1.1.202), encoded by SKB43369.1 or SKB43515.1 or SKC13926.1 or SKB77361.1 or SKC11116.1.

Subsystem: Propanoate metabolism